# Metabolic pathways - Cobetia marina (part 4 of 8)
KEGG pathway cmai01100
Organism: Cobetia marina (Prokaryotes > Bacteria > other Gammaproteobacteria > Cobetia)
Derived from the reference map by orthology, which does not show that the pathway is active here.

## Methionine salvage pathway (module M00034, partly present)
1) L-Methionine <=> S-Adenosyl-L-methionine. Orthophosphate + Diphosphate + S-Adenosyl-L-methionine <=> ATP + L-Methionine + H2O (R00177, EC 2.5.1.6). Catalysed by S-adenosylmethionine synthetase: BFX80_00385.
2) S-Adenosyl-L-methionine <=> S-Adenosylmethioninamine. S-Adenosyl-L-methionine + H+ <=> S-Adenosylmethioninamine + CO2 (R00178, EC 4.1.1.50). Catalysed by S-adenosylmethionine decarboxylase: BFX80_02130.
3) S-Adenosylmethioninamine <=> 5'-Methylthioadenosine. Reaction R01920. No gene is listed for this step.
4) 5'-Methylthioadenosine <=> 5-Methylthio-D-ribose. 5'-Methylthioadenosine + H2O <=> Adenine + 5-Methylthio-D-ribose (R01401, EC 3.2.2.9). Catalysed by adenosylhomocysteine nucleosidase: BFX80_04860.
5) 5-Methylthio-D-ribose <=> S-Methyl-5-thio-D-ribose 1-phosphate. ATP + 5-Methylthio-D-ribose <=> ADP + S-Methyl-5-thio-D-ribose 1-phosphate (R04143, EC 2.7.1.100). Catalysed by 5-methylthioribose kinase: BFX80_08045.
- Alternative to steps 4-5: 5'-Methylthioadenosine <=> S-Methyl-5-thio-D-ribose 1-phosphate. 5'-Methylthioadenosine + Orthophosphate <=> Adenine + S-Methyl-5-thio-D-ribose 1-phosphate (R01402, EC 2.4.2.28). Catalysed by purine-nucleoside/S-methyl-5'-thioadenosine phosphorylase / adenosine deaminase: BFX80_01015.
6) S-Methyl-5-thio-D-ribose 1-phosphate <=> S-Methyl-5-thio-D-ribulose 1-phosphate (R04420, EC 5.3.1.23). Catalysed by methylthioribose-1-phosphate isomerase: BFX80_09145.
7) S-Methyl-5-thio-D-ribulose 1-phosphate <=> 2,3-Diketo-5-methylthiopentyl-1-phosphate. S-Methyl-5-thio-D-ribulose 1-phosphate <=> 2,3-Diketo-5-methylthiopentyl-1-phosphate + H2O (R07392, EC 4.2.1.109). Catalysed by methylthioribulose-1-phosphate dehydratase: BFX80_02455.
8) 2,3-Diketo-5-methylthiopentyl-1-phosphate <=> 2-Hydroxy-3-keto-5-methylthiopentenyl-1-phosphate. Reaction R07393. No gene is listed for this step.
9) 2-Hydroxy-3-keto-5-methylthiopentenyl-1-phosphate <=> 1,2-Dihydroxy-5-(methylthio)pent-1-en-3-one. Reaction R07394. No gene is listed for this step.
- Alternative to steps 8-9: 2,3-Diketo-5-methylthiopentyl-1-phosphate <=> 1,2-Dihydroxy-5-(methylthio)pent-1-en-3-one. 2,3-Diketo-5-methylthiopentyl-1-phosphate + H2O <=> 1,2-Dihydroxy-5-(methylthio)pent-1-en-3-one + Orthophosphate (R07395, EC 3.1.3.77). Catalysed by enolase-phosphatase E1: BFX80_02465.
10) 1,2-Dihydroxy-5-(methylthio)pent-1-en-3-one <=> 4-Methylthio-2-oxobutanoic acid. 1,2-Dihydroxy-5-(methylthio)pent-1-en-3-one + Oxygen <=> 4-Methylthio-2-oxobutanoic acid + Formate (R07364, EC 1.13.11.54). Catalysed by 1,2-dihydroxy-3-keto-5-methylthiopentene dioxygenase: BFX80_02460.
11) 4-Methylthio-2-oxobutanoic acid => L-Methionine. Reaction R07396 or R12507. No gene is listed for this step.

## Leucine degradation, leucine => acetoacetate + acetyl-CoA (module M00036, partly present)
1) L-Leucine <=> 4-Methyl-2-oxopentanoate. L-Leucine + 2-Oxoglutarate <=> 4-Methyl-2-oxopentanoate + L-Glutamate (R01090, EC 2.6.1.42). Catalysed by branched-chain amino acid aminotransferase: BFX80_15805.
2) 4-Methyl-2-oxopentanoate + Enzyme N6-(lipoyl)lysine => [Dihydrolipoyllysine-residue (2-methylpropanoyl)transferase] S-(3-methylbutanoyl)dihydrolipoyllysine. 4-Methyl-2-oxopentanoate + Thiamin diphosphate <=> 3-Methyl-1-hydroxybutyl-ThPP + CO2 (R07601, EC 1.2.4.4). Catalysed by 2-oxoisovalerate dehydrogenase E1 component subunit beta: BFX80_09270. Then: 3-Methyl-1-hydroxybutyl-ThPP + Enzyme N6-(lipoyl)lysine <=> [Dihydrolipoyllysine-residue (2-methylpropanoyl)transferase] S-(3-methylbutanoyl)dihydrolipoyllysine + Thiamin diphosphate (R07602, EC 1.2.4.4). Catalysed by 2-oxoisovalerate dehydrogenase E1 component subunit beta: BFX80_09270.
3) [Dihydrolipoyllysine-residue (2-methylpropanoyl)transferase] S-(3-methylbutanoyl)dihydrolipoyllysine <=> 3-Methylbutanoyl-CoA + Enzyme N6-(dihydrolipoyl)lysine. 3-Methylbutanoyl-CoA + Enzyme N6-(dihydrolipoyl)lysine <=> CoA + [Dihydrolipoyllysine-residue (2-methylpropanoyl)transferase] S-(3-methylbutanoyl)dihydrolipoyllysine (R04097, EC 2.3.1.168). Catalysed by 2-oxoisovalerate dehydrogenase E2 component (dihydrolipoyl transacylase): BFX80_09265.
4) Enzyme N6-(dihydrolipoyl)lysine <=> Enzyme N6-(lipoyl)lysine. Reaction R07618 (BFX80_11455, BFX80_14570), as in step 6 of module M00009.
5) From the product of step 3: 3-Methylbutanoyl-CoA <=> 3-Methylcrotonyl-CoA. 3-Methylbutanoyl-CoA + FAD <=> 3-Methylcrotonyl-CoA + FADH2 (R04095, EC 1.3.8.4). Catalysed by isovaleryl-CoA dehydrogenase: BFX80_04675.
6) 3-Methylcrotonyl-CoA <=> 3-Methylglutaconyl-CoA. ATP + 3-Methylcrotonyl-CoA + HCO3- <=> ADP + Orthophosphate + 3-Methylglutaconyl-CoA (R04138, EC 6.4.1.4). Catalysed by 3-methylcrotonyl-CoA carboxylase alpha subunit: BFX80_04660; 3-methylcrotonyl-CoA carboxylase beta subunit: BFX80_04670.
7) 3-Methylglutaconyl-CoA <=> (S)-3-Hydroxy-3-methylglutaryl-CoA. (S)-3-Hydroxy-3-methylglutaryl-CoA <=> 3-Methylglutaconyl-CoA + H2O (R02085, EC 4.2.1.18). Catalysed by methylglutaconyl-CoA hydratase: BFX80_04665.
8) (S)-3-Hydroxy-3-methylglutaryl-CoA <=> Acetoacetate. (S)-3-Hydroxy-3-methylglutaryl-CoA <=> Acetyl-CoA + Acetoacetate (R01360, EC 4.1.3.4). Catalysed by hydroxymethylglutaryl-CoA lyase: BFX80_04655.

## KDO2-lipid A biosynthesis, Raetz pathway, LpxL-LpxM type (module M00060, partly present)
1) UDP-N-acetyl-alpha-D-glucosamine <=> UDP-3-O-(3-hydroxytetradecanoyl)-N-acetylglucosamine. (3R)-3-Hydroxytetradecanoyl-[acyl-carrier protein] + UDP-N-acetyl-alpha-D-glucosamine <=> Acyl-carrier protein + UDP-3-O-(3-hydroxytetradecanoyl)-N-acetylglucosamine (R04567, EC 2.3.1.129). Catalysed by UDP-N-acetylglucosamine acyltransferase: BFX80_01675.
2) UDP-3-O-(3-hydroxytetradecanoyl)-N-acetylglucosamine <=> UDP-3-O-(3-hydroxytetradecanoyl)-D-glucosamine. UDP-3-O-(3-hydroxytetradecanoyl)-N-acetylglucosamine + H2O <=> UDP-3-O-(3-hydroxytetradecanoyl)-D-glucosamine + Acetate (R04587, EC 3.5.1.108). Catalysed by UDP-3-O-[3-hydroxymyristoyl] N-acetylglucosamine deacetylase: BFX80_13470.
3) UDP-3-O-(3-hydroxytetradecanoyl)-D-glucosamine <=> UDP-2,3-bis(3-hydroxytetradecanoyl)glucosamine. UDP-3-O-(3-hydroxytetradecanoyl)-D-glucosamine + (3R)-3-Hydroxytetradecanoyl-[acyl-carrier protein] <=> UDP-2,3-bis(3-hydroxytetradecanoyl)glucosamine + Acyl-carrier protein (R04550, EC 2.3.1.191). Catalysed by UDP-3-O-[3-hydroxymyristoyl] glucosamine N-acyltransferase: BFX80_01665.
4) UDP-2,3-bis(3-hydroxytetradecanoyl)glucosamine <=> Lipid X. UDP-2,3-bis(3-hydroxytetradecanoyl)glucosamine + H2O <=> UMP + Lipid X (R04549, EC 3.6.1.54). Catalysed by UDP-2,3-diacylglucosamine hydrolase: BFX80_04840.
5) UDP-2,3-bis(3-hydroxytetradecanoyl)glucosamine + Lipid X <=> Lipid A disaccharide. UDP-2,3-bis(3-hydroxytetradecanoyl)glucosamine + Lipid X <=> UDP + Lipid A disaccharide (R04606, EC 2.4.1.182). Catalysed by lipid-A-disaccharide synthase: BFX80_01680.
6) Lipid A disaccharide <=> 2,3,2'3'-Tetrakis(3-hydroxytetradecanoyl)-D-glucosaminyl-1,6-beta-D-glucosamine 1,4'-bisphosphate. ATP + Lipid A disaccharide <=> ADP + 2,3,2'3'-Tetrakis(3-hydroxytetradecanoyl)-D-glucosaminyl-1,6-beta-D-glucosamine 1,4'-bisphosphate (R04657, EC 2.7.1.130). Catalysed by tetraacyldisaccharide 4'-kinase: BFX80_12765.
7) 2,3,2'3'-Tetrakis(3-hydroxytetradecanoyl)-D-glucosaminyl-1,6-beta-D-glucosamine 1,4'-bisphosphate <=> 3-Deoxy-D-manno-octulosonyl-lipid IV(A). 2,3,2'3'-Tetrakis(3-hydroxytetradecanoyl)-D-glucosaminyl-1,6-beta-D-glucosamine 1,4'-bisphosphate + CMP-3-deoxy-D-manno-octulosonate <=> 3-Deoxy-D-manno-octulosonyl-lipid IV(A) + CMP (R04658, EC 2.4.99.12). Catalysed by 3-deoxy-D-manno-octulosonic-acid transferase: BFX80_17090.
8) 3-Deoxy-D-manno-octulosonyl-lipid IV(A) <=> KDO2-lipid IVA. 3-Deoxy-D-manno-octulosonyl-lipid IV(A) + CMP-3-deoxy-D-manno-octulosonate <=> KDO2-lipid IVA + CMP (R05074, EC 2.4.99.13). Catalysed by 3-deoxy-D-manno-octulosonic-acid transferase: BFX80_17090.
9) KDO2-lipid IVA <=> Lauroyl-KDO2-lipid IV(A). Dodecanoyl-[acyl-carrier protein] + KDO2-lipid IVA <=> Lauroyl-KDO2-lipid IV(A) + Acyl-carrier protein (R05146, EC 2.3.1.241). Catalysed by Kdo2-lipid IVA lauroyltransferase/acyltransferase: BFX80_04185.
10) Lauroyl-KDO2-lipid IV(A) <=> KDO2-lipid A. Reaction R05075. No gene is listed for this step.

## Methionine biosynthesis, aspartate => homoserine => methionine (module M00017, partly present)
1) L-Aspartate <=> 4-Phospho-L-aspartate. Reaction R00480 (BFX80_01950), as in step 1 of module M00016.
2) 4-Phospho-L-aspartate <=> L-Aspartate 4-semialdehyde. Reaction R02291 (BFX80_12085), as in step 2 of module M00016.
3) L-Aspartate 4-semialdehyde <=> L-Homoserine. Reaction R01773 (BFX80_01320), as in step 3 of module M00018. Alternatively: Reaction R01775 (BFX80_01320), as in step 3 of module M00018.
4) L-Homoserine <=> O-Succinyl-L-homoserine. Succinyl-CoA + L-Homoserine <=> CoA + O-Succinyl-L-homoserine (R01777, EC 2.3.1.46). Catalysed by homoserine O-acetyltransferase/O-succinyltransferase: BFX80_16335.
5) O-Succinyl-L-homoserine <=> L-Cystathionine. Reaction R03260. No gene is listed for this step.
6) From the product of step 3: L-Homoserine <=> O-Phospho-L-homoserine. Reaction R01771 (BFX80_16120), as in step 4 of module M00018.
7) O-Phospho-L-homoserine <=> L-Cystathionine. Reaction R13363. No gene is listed for this step.
8) L-Cystathionine <=> L-Homocysteine. L-Cystathionine + H2O <=> L-Homocysteine + Ammonia + Pyruvate (R01286, EC 4.4.1.13). Catalysed by cysteine-S-conjugate beta-lyase: BFX80_01190.
9) L-Homocysteine <=> L-Methionine. 5-Methyltetrahydrofolate + L-Homocysteine <=> Tetrahydrofolate + L-Methionine (R00946, EC 2.1.1.13). Catalysed by 5-methyltetrahydrofolate--homocysteine methyltransferase: BFX80_08905. Alternatively: 5-Methyltetrahydropteroyltri-L-glutamate + L-Homocysteine <=> Tetrahydropteroyltri-L-glutamate + L-Methionine (R04405, EC 2.1.1.14). Catalysed by 5-methyltetrahydropteroyltriglutamate--homocysteine methyltransferase: BFX80_11025.

## Reductive citrate cycle (Arnon-Buchanan cycle) (module M00173, partly present)
1) Acetyl-CoA <=> Pyruvate. Reaction R01196 or R10866. No gene is listed for this step.
2) Pyruvate <=> Phosphoenolpyruvate. ATP + Pyruvate + H2O <=> AMP + Phosphoenolpyruvate + Orthophosphate (R00199, EC 2.7.9.2). Catalysed by pyruvate, water dikinase: BFX80_04800.
3) Phosphoenolpyruvate <=> Oxaloacetate. Orthophosphate + Oxaloacetate <=> H2O + Phosphoenolpyruvate + CO2 (R00345, EC 4.1.1.31). Catalysed by phosphoenolpyruvate carboxylase: BFX80_12470.
- Alternative to steps 2-3: Pyruvate <=> Oxaloacetate. ATP + Pyruvate + HCO3- <=> ADP + Orthophosphate + Oxaloacetate (R00344, EC 6.4.1.1). Catalysed by pyruvate carboxylase subunit A: BFX80_12965; pyruvate carboxylase subunit B: BFX80_12960.
4) Oxaloacetate <=> (S)-Malate. Reaction R00342. No gene is listed for this step.
5) (S)-Malate <=> Fumarate. Reaction R01082 (BFX80_08035, aspA), as in step 9 of module M00009.
6) Fumarate <=> Succinate. Reaction R02164 (BFX80_14590, BFX80_14585, BFX80_14600, BFX80_14595), as in step 8 of module M00009.
7) Succinate <=> Succinyl-CoA. Reaction R00405 (BFX80_14560, BFX80_14565), as in step 7 of module M00009.
8) Succinyl-CoA <=> 2-Oxoglutarate. Reaction R01197. No gene is listed for this step.
9) 2-Oxoglutarate <=> Isocitrate. Reaction R00267 (BFX80_03605), as in step 3 of module M00009.
10) Isocitrate <=> cis-Aconitate. Reaction R01900 (BFX80_01545, BFX80_04820), as in step 2 of module M00009.
11) cis-Aconitate <=> Citrate. Reaction R01325 (BFX80_01545, BFX80_04820), as in step 2 of module M00009.
12) Citrate <=> (3S)-Citryl-CoA. Reaction R01322. No gene is listed for this step.
13) (3S)-Citryl-CoA <=> Oxaloacetate + Acetyl-CoA. Reaction R00354. No gene is listed for this step.

## C5 isoprenoid biosynthesis, non-mevalonate pathway (module M00096, partly present)
1) D-Glyceraldehyde 3-phosphate + Pyruvate <=> 1-Deoxy-D-xylulose 5-phosphate. Pyruvate + D-Glyceraldehyde 3-phosphate <=> 1-Deoxy-D-xylulose 5-phosphate + CO2 (R05636, EC 2.2.1.7). Catalysed by 1-deoxy-D-xylulose-5-phosphate synthase: BFX80_16935.
2) 1-Deoxy-D-xylulose 5-phosphate <=> 2-C-Methyl-D-erythritol 4-phosphate. 2-C-Methyl-D-erythritol 4-phosphate + NADP+ <=> 1-Deoxy-D-xylulose 5-phosphate + NADPH + H+ (R05688, EC 1.1.1.267). Catalysed by 1-deoxy-D-xylulose-5-phosphate reductoisomerase: BFX80_01645.
3) 2-C-Methyl-D-erythritol 4-phosphate <=> 4-(Cytidine 5'-diphospho)-2-C-methyl-D-erythritol. 2-C-Methyl-D-erythritol 4-phosphate + CTP <=> 4-(Cytidine 5'-diphospho)-2-C-methyl-D-erythritol + Diphosphate (R05633, EC 2.7.7.60). Catalysed by 2-C-methyl-D-erythritol 4-phosphate cytidylyltransferase: BFX80_04135.
4) 4-(Cytidine 5'-diphospho)-2-C-methyl-D-erythritol <=> 2-Phospho-4-(cytidine 5'-diphospho)-2-C-methyl-D-erythritol. 4-(Cytidine 5'-diphospho)-2-C-methyl-D-erythritol + ATP <=> 2-Phospho-4-(cytidine 5'-diphospho)-2-C-methyl-D-erythritol + ADP (R05634, EC 2.7.1.148). Catalysed by 4-diphosphocytidyl-2-C-methyl-D-erythritol kinase: BFX80_13885.
5) 2-Phospho-4-(cytidine 5'-diphospho)-2-C-methyl-D-erythritol <=> 2-C-Methyl-D-erythritol 2,4-cyclodiphosphate. 2-Phospho-4-(cytidine 5'-diphospho)-2-C-methyl-D-erythritol <=> 2-C-Methyl-D-erythritol 2,4-cyclodiphosphate + CMP (R05637, EC 4.6.1.12). Catalysed by 2-C-methyl-D-erythritol 2,4-cyclodiphosphate synthase: BFX80_04140.
6) 2-C-Methyl-D-erythritol 2,4-cyclodiphosphate <=> 1-Hydroxy-2-methyl-2-butenyl 4-diphosphate. 2-C-Methyl-D-erythritol 2,4-cyclodiphosphate + 2 Reduced ferredoxin <=> 1-Hydroxy-2-methyl-2-butenyl 4-diphosphate + H2O + 2 Oxidized ferredoxin (R08689, EC 1.17.7.1). Catalysed by (E)-4-hydroxy-3-methylbut-2-enyl-diphosphate synthase: BFX80_02725. Alternatively: 1-Hydroxy-2-methyl-2-butenyl 4-diphosphate + H2O + Oxidized flavodoxin <=> 2-C-Methyl-D-erythritol 2,4-cyclodiphosphate + Reduced flavodoxin (R10859, EC 1.17.7.3). Catalysed by (E)-4-hydroxy-3-methylbut-2-enyl-diphosphate synthase: BFX80_02725.
7) 1-Hydroxy-2-methyl-2-butenyl 4-diphosphate <=> Isopentenyl diphosphate. 1-Hydroxy-2-methyl-2-butenyl 4-diphosphate + 2 Reduced ferredoxin + 2 H+ <=> Isopentenyl diphosphate + 2 Oxidized ferredoxin + H2O (R05884, EC 1.17.7.4). Catalysed by 4-hydroxy-3-methylbut-2-en-1-yl diphosphate reductase: BFX80_00915.
8) Isopentenyl diphosphate <=> Dimethylallyl diphosphate. Reaction R01123. No gene is listed for this step.

## Betaine degradation, bacteria, betaine => pyruvate (module M00975, partly present)
1) Betaine <=> N,N-Dimethylglycine. Betaine + NADH + H+ + Oxygen <=> N,N-Dimethylglycine + NAD+ + Formaldehyde + H2O (R13016, EC 1.14.13.251). Catalysed by glycine betaine monooxygenase A: BFX80_14935; glycine betaine monooxygenase B: BFX80_14930.
2) N,N-Dimethylglycine <=> Sarcosine. N,N-Dimethylglycine + 2 Oxidized ferredoxin + H2O <=> Sarcosine + Formaldehyde + 2 Reduced ferredoxin + 2 H+ (R13028, EC 1.5.7.3). Catalysed by N,N-dimethylglycine/sarcosine dehydrogenase: BFX80_15020; N,N-dimethylglycine/sarcosine catabolism electron transfer flavoprotein subunit alpha: BFX80_15010; N,N-dimethylglycine/sarcosine catabolism electron transfer flavoprotein subunit beta: BFX80_15005.
3) Sarcosine <=> Glycine. Sarcosine + H2O + Oxygen <=> Glycine + Formaldehyde + Hydrogen peroxide (R00610, EC 1.5.3.1). Catalysed by sarcosine oxidase, subunit alpha: BFX80_10270, BFX80_14900; sarcosine oxidase, subunit beta: BFX80_10260, BFX80_14910; sarcosine oxidase, subunit delta: BFX80_10265, BFX80_14905; sarcosine oxidase, subunit gamma: BFX80_10275, BFX80_14895. Alternatively: Sarcosine + Tetrahydrofolate + Oxygen <=> Glycine + 5,10-Methylenetetrahydrofolate + Hydrogen peroxide (R12967, EC 1.5.3.24). Catalysed by sarcosine oxidase, subunit alpha: BFX80_10270, BFX80_14900; sarcosine oxidase, subunit beta: BFX80_10260, BFX80_14910; sarcosine oxidase, subunit delta: BFX80_10265, BFX80_14905; sarcosine oxidase, subunit gamma: BFX80_10275, BFX80_14895. Alternatively: Sarcosine + 2 Oxidized ferredoxin + H2O <=> Glycine + Formaldehyde + 2 Reduced ferredoxin + 2 H+ (R13029, EC 1.5.7.3). Catalysed by N,N-dimethylglycine/sarcosine dehydrogenase: BFX80_15020; N,N-dimethylglycine/sarcosine catabolism electron transfer flavoprotein subunit alpha: BFX80_15010; N,N-dimethylglycine/sarcosine catabolism electron transfer flavoprotein subunit beta: BFX80_15005.
4) Glycine <=> L-Serine. 5,10-Methylenetetrahydrofolate + Glycine + H2O <=> Tetrahydrofolate + L-Serine (R00945, EC 2.1.2.1). Catalysed by glycine hydroxymethyltransferase: glyA (BFX80_04260), glyA (BFX80_14915).
5) L-Serine <=> Pyruvate. L-Serine <=> Pyruvate + Ammonia (R00220, EC 4.3.1.17, 4.3.1.19). Catalysed by L-serine dehydratase: BFX80_02240; threonine dehydratase: eutB (BFX80_03665), BFX80_17060.

## PreQ1 biosynthesis, GTP => 7-Aminomethyl-7-deazaguanine (module M00988, partly present)
1) GTP <=> Formamidopyrimidine nucleoside triphosphate. Reaction R00428 (BFX80_13160, BFX80_06395), as in step 1 of module M00126.
2) Formamidopyrimidine nucleoside triphosphate <=> 2,5-Diaminopyrimidine nucleoside triphosphate. Reaction R05046 (BFX80_13160, BFX80_06395), as in step 2 of module M00126.
3) 2,5-Diaminopyrimidine nucleoside triphosphate <=> 2,5-Diamino-6-(5'-triphosphoryl-3',4'-trihydroxy-2'-oxopentyl)-amino-4-oxopyrimidine. Reaction R05048 (BFX80_13160, BFX80_06395), as in step 3 of module M00126.
4) 2,5-Diamino-6-(5'-triphosphoryl-3',4'-trihydroxy-2'-oxopentyl)-amino-4-oxopyrimidine <=> 7,8-Dihydroneopterin 3'-triphosphate. Reaction R04639 (BFX80_13160, BFX80_06395), as in step 4 of module M00126.
5) 7,8-Dihydroneopterin 3'-triphosphate <=> 6-Carboxy-5,6,7,8-tetrahydropterin. Reaction R09959. No gene is listed for this step.
6) 6-Carboxy-5,6,7,8-tetrahydropterin <=> 7-Carboxy-7-carbaguanine. 6-Carboxy-5,6,7,8-tetrahydropterin <=> 7-Carboxy-7-carbaguanine + Ammonia (R10002, EC 4.3.99.3). Catalysed by 7-carboxy-7-deazaguanine synthase: BFX80_04955.
7) 7-Carboxy-7-carbaguanine <=> 7-Cyano-7-carbaguanine. 2 ATP + Ammonia + 7-Carboxy-7-carbaguanine <=> 2 AMP + 2 Diphosphate + 7-Cyano-7-carbaguanine (R09978, EC 6.3.4.20). Catalysed by 7-cyano-7-deazaguanine synthase: BFX80_04960.
8) 7-Cyano-7-carbaguanine <=> 7-Aminomethyl-7-carbaguanine. 7-Aminomethyl-7-carbaguanine + 2 NADP+ <=> 7-Cyano-7-carbaguanine + 2 NADPH + 2 H+ (R07605, EC 1.7.1.13). Catalysed by 7-cyano-7-deazaguanine reductase: BFX80_03330.

## De novo pyrimidine biosynthesis, glutamine (+ PRPP) => UMP (module M00051, partly present)
1) L-Glutamine <=> Carbamoyl phosphate. 2 ATP + L-Glutamine + HCO3- + H2O <=> 2 ADP + Orthophosphate + L-Glutamate + Carbamoyl phosphate (R00575, EC 6.3.5.5). Catalysed by carbamoyl-phosphate synthase large subunit: BFX80_16505; carbamoyl-phosphate synthase small subunit: BFX80_16510.
2) Carbamoyl phosphate <=> N-Carbamoyl-L-aspartate. Carbamoyl phosphate + L-Aspartate <=> Orthophosphate + N-Carbamoyl-L-aspartate (R01397, EC 2.1.3.2). Catalysed by aspartate carbamoyltransferase catalytic subunit: BFX80_16965.
3) N-Carbamoyl-L-aspartate <=> (S)-Dihydroorotate. (S)-Dihydroorotate + H2O <=> N-Carbamoyl-L-aspartate (R01993, EC 3.5.2.3). Catalysed by dihydroorotase: BFX80_08970, BFX80_16960.
4) (S)-Dihydroorotate <=> Orotate. (S)-Dihydroorotate + Quinone <=> Orotate + Hydroquinone (R01868, EC 1.3.5.2). Catalysed by dihydroorotate dehydrogenase: BFX80_03220.
5) Orotate + 5-Phospho-alpha-D-ribose 1-diphosphate <=> Orotidine 5'-phosphate. Orotidine 5'-phosphate + Diphosphate <=> Orotate + 5-Phospho-alpha-D-ribose 1-diphosphate (R01870, EC 2.4.2.10). Catalysed by orotate phosphoribosyltransferase: BFX80_00265.
6) Orotidine 5'-phosphate <=> UMP. Orotidine 5'-phosphate <=> UMP + CO2 (R00965, EC 4.1.1.23). Catalysed by orotidine-5'-phosphate decarboxylase: BFX80_13285.

## Pyridoxal phosphate biosynthesis, erythrose-4P => pyridoxal-P (module M00124, partly present)
1) D-Erythrose 4-phosphate <=> 4-Phospho-D-erythronate. Reaction R01825. No gene is listed for this step.
2) 4-Phospho-D-erythronate <=> 2-Oxo-3-hydroxy-4-phosphobutanoate. 4-Phospho-D-erythronate + NAD+ <=> 2-Oxo-3-hydroxy-4-phosphobutanoate + NADH + H+ (R04210, EC 1.1.1.290). Catalysed by erythronate-4-phosphate dehydrogenase: BFX80_03245.
3) 2-Oxo-3-hydroxy-4-phosphobutanoate <=> O-Phospho-4-hydroxy-L-threonine. O-Phospho-4-hydroxy-L-threonine + 2-Oxoglutarate <=> 2-Oxo-3-hydroxy-4-phosphobutanoate + L-Glutamate (R05085, EC 2.6.1.52). Catalysed by phosphoserine aminotransferase: BFX80_03825.
4) O-Phospho-4-hydroxy-L-threonine <=> 2-Amino-3-oxo-4-phosphonooxybutyrate. O-Phospho-4-hydroxy-L-threonine + NAD+ <=> 2-Amino-3-oxo-4-phosphonooxybutyrate + NADH + H+ (R05681, EC 1.1.1.262). Catalysed by 4-hydroxythreonine-4-phosphate dehydrogenase: BFX80_02160, BFX80_06505.
5) 2-Amino-3-oxo-4-phosphonooxybutyrate <=> 3-Amino-2-oxopropyl phosphate. 2-Amino-3-oxo-4-phosphonooxybutyrate <=> 3-Amino-2-oxopropyl phosphate + CO2 (R07406, EC 1.1.1.262). Catalysed by 4-hydroxythreonine-4-phosphate dehydrogenase: BFX80_02160, BFX80_06505.
6) 3-Amino-2-oxopropyl phosphate <=> Pyridoxine phosphate. 3-Amino-2-oxopropyl phosphate + 1-Deoxy-D-xylulose 5-phosphate <=> Pyridoxine phosphate + Orthophosphate + 2 H2O (R05838, EC 2.6.99.2). Catalysed by pyridoxine 5-phosphate synthase: BFX80_12505.
7) Pyridoxine phosphate <=> Pyridoxal phosphate. Pyridoxine phosphate + Oxygen <=> Hydrogen peroxide + Pyridoxal phosphate (R00278, EC 1.4.3.5). Catalysed by pyridoxamine 5'-phosphate oxidase: BFX80_09365.

## Arginine biosynthesis, glutamate => acetylcitrulline => arginine (module M00845, partly present)
1) L-Glutamate <=> N-Acetyl-L-glutamate. Acetyl-CoA + L-Glutamate <=> CoA + N-Acetyl-L-glutamate (R00259, EC 2.3.1.1). Catalysed by glutamate N-acetyltransferase / amino-acid N-acetyltransferase: BFX80_13450; amino-acid N-acetyltransferase: BFX80_15220; N-acetylglutamate synthase: BFX80_02010.
2) N-Acetyl-L-glutamate <=> N-Acetyl-L-glutamate 5-phosphate. ATP + N-Acetyl-L-glutamate <=> ADP + N-Acetyl-L-glutamate 5-phosphate (R02649, EC 2.7.2.8). Catalysed by acetylglutamate kinase: BFX80_01470.
3) N-Acetyl-L-glutamate 5-phosphate <=> N-Acetyl-L-glutamate 5-semialdehyde. N-Acetyl-L-glutamate 5-semialdehyde + Orthophosphate + NADP+ <=> N-Acetyl-L-glutamate 5-phosphate + NADPH + H+ (R03443, EC 1.2.1.38). Catalysed by N-acetyl-gamma-glutamyl-phosphate reductase: BFX80_17300.
4) N-Acetyl-L-glutamate 5-semialdehyde <=> N-Acetylornithine. Reaction R02283. No gene is listed for this step.
5) N-Acetylornithine + Carbamoyl phosphate <=> N-Acetyl-L-citrulline. Reaction R07245. No gene is listed for this step.
6) N-Acetyl-L-citrulline <=> L-Citrulline. N-Acetyl-L-citrulline + H2O <=> Acetate + L-Citrulline (R09107, EC 3.5.1.16). Catalysed by acetylornithine deacetylase: BFX80_03255, BFX80_05045.
7) L-Citrulline + L-Aspartate <=> N-(L-Arginino)succinate. Reaction R01954 (BFX80_04495), as in step 2 of module M00844.
8) N-(L-Arginino)succinate <=> L-Arginine + Fumarate. Reaction R01086 (BFX80_16625), as in step 3 of module M00844.

## Thiamine biosynthesis, prokaryotes, AIR (+ DXP/glycine) => TMP/TPP (module M00895, partly present)
1) Sulfur-carrier protein <=> Adenylyl-[sulfur-carrier protein]. Reaction R07459. No gene is listed for this step.
2) Adenylyl-[sulfur-carrier protein] <=> Thiocarboxy-[sulfur-carrier protein]. Reaction R07461. No gene is listed for this step.
3) New starting compound: Glycine <=> Iminoglycine. Glycine + Oxygen <=> Iminoglycine + Hydrogen peroxide (R07463, EC 1.4.3.19). Catalysed by glycine oxidase: BFX80_00990, BFX80_04565.
4) 1-Deoxy-D-xylulose 5-phosphate + Iminoglycine + Thiocarboxy-[sulfur-carrier protein] <=> 2-[(2R,5Z)-2-Carboxy-4-methylthiazol-5(2H)-ylidene]ethyl phosphate. 1-Deoxy-D-xylulose 5-phosphate + Iminoglycine + Thiocarboxy-[sulfur-carrier protein] <=> 2-[(2R,5Z)-2-Carboxy-4-methylthiazol-5(2H)-ylidene]ethyl phosphate + Sulfur-carrier protein + 2 H2O (R10247, EC 2.8.1.10). Catalysed by thiazole synthase: BFX80_16785.
5) 2-[(2R,5Z)-2-Carboxy-4-methylthiazol-5(2H)-ylidene]ethyl phosphate <=> 2-(2-Carboxy-4-methylthiazol-5-yl)ethyl phosphate. Reaction R09977. No gene is listed for this step.
6) New starting compound: Aminoimidazole ribotide <=> 4-Amino-2-methyl-5-(phosphooxymethyl)pyrimidine. Aminoimidazole ribotide + S-Adenosyl-L-methionine <=> 4-Amino-2-methyl-5-(phosphooxymethyl)pyrimidine + 5'-Deoxyadenosine + L-Methionine + Formate + CO (R03472, EC 4.1.99.17). Catalysed by phosphomethylpyrimidine synthase: BFX80_04070.
7) 4-Amino-2-methyl-5-(phosphooxymethyl)pyrimidine <=> 4-Amino-5-hydroxymethyl-2-methylpyrimidine diphosphate. Reaction R04509 (BFX80_16725, BFX80_17285), as in step 3 of module M00899.
8) 4-Amino-5-hydroxymethyl-2-methylpyrimidine diphosphate + 2-(2-Carboxy-4-methylthiazol-5-yl)ethyl phosphate <=> Thiamin monophosphate. 4-Amino-5-hydroxymethyl-2-methylpyrimidine diphosphate + 2-(2-Carboxy-4-methylthiazol-5-yl)ethyl phosphate <=> Thiamin monophosphate + Diphosphate + CO2 (R10712, EC 2.5.1.3). Catalysed by thiamine-phosphate pyrophosphorylase: BFX80_06155.
9) Thiamin monophosphate <=> Thiamin diphosphate. ATP + Thiamin monophosphate <=> ADP + Thiamin diphosphate (R00617, EC 2.7.4.16). Catalysed by thiamine-monophosphate kinase: BFX80_04335.

## UDP-MurNAc biosynthesis, Fru-6P => UDP-MurNAc (module M00995, partly present)
1) D-Fructose 6-phosphate <=> D-Glucosamine 6-phosphate. L-Glutamine + D-Fructose 6-phosphate <=> L-Glutamate + D-Glucosamine 6-phosphate (R00768, EC 2.6.1.16). Catalysed by glutamine---fructose-6-phosphate transaminase (isomerizing): BFX80_00055, BFX80_06025.
2) D-Glucosamine 6-phosphate <=> alpha-D-Glucosamine 1-phosphate. Reaction R02060. No gene is listed for this step.
3) alpha-D-Glucosamine 1-phosphate <=> N-Acetyl-alpha-D-glucosamine 1-phosphate. Acetyl-CoA + alpha-D-Glucosamine 1-phosphate <=> CoA + N-Acetyl-alpha-D-glucosamine 1-phosphate (R05332, EC 2.3.1.157). Catalysed by bifunctional UDP-N-acetylglucosamine pyrophosphorylase / glucosamine-1-phosphate N-acetyltransferase: BFX80_00045.
4) N-Acetyl-alpha-D-glucosamine 1-phosphate <=> UDP-N-acetyl-alpha-D-glucosamine. UTP + N-Acetyl-alpha-D-glucosamine 1-phosphate <=> Diphosphate + UDP-N-acetyl-alpha-D-glucosamine (R00416, EC 2.7.7.23). Catalysed by bifunctional UDP-N-acetylglucosamine pyrophosphorylase / glucosamine-1-phosphate N-acetyltransferase: BFX80_00045.
5) UDP-N-acetyl-alpha-D-glucosamine <=> UDP-N-acetyl-3-(1-carboxyvinyl)-D-glucosamine. Phosphoenolpyruvate + UDP-N-acetyl-alpha-D-glucosamine <=> UDP-N-acetyl-3-(1-carboxyvinyl)-D-glucosamine + Orthophosphate (R00660, EC 2.5.1.7). Catalysed by UDP-N-acetylglucosamine 1-carboxyvinyltransferase: BFX80_13640.
6) UDP-N-acetyl-3-(1-carboxyvinyl)-D-glucosamine <=> UDP-N-acetylmuramate. UDP-N-acetylmuramate + NAD+ <=> UDP-N-acetyl-3-(1-carboxyvinyl)-D-glucosamine + NADH + H+ (R03191, EC 1.3.1.98). Catalysed by UDP-N-acetylmuramate dehydrogenase: BFX80_12745. Alternatively: UDP-N-acetylmuramate + NADP+ <=> UDP-N-acetyl-3-(1-carboxyvinyl)-D-glucosamine + NADPH + H+ (R03192, EC 1.3.1.98). Catalysed by UDP-N-acetylmuramate dehydrogenase: BFX80_12745.

## Ornithine biosynthesis, glutamate => ornithine (module M00028, partly present)
1) L-Glutamate <=> N-Acetyl-L-glutamate. Reaction R00259 (BFX80_13450, BFX80_15220, BFX80_02010), as in step 1 of module M00845.
2) N-Acetyl-L-glutamate <=> N-Acetyl-L-glutamate 5-phosphate. Reaction R02649 (BFX80_01470), as in step 2 of module M00845.
3) N-Acetyl-L-glutamate 5-phosphate <=> N-Acetyl-L-glutamate 5-semialdehyde. Reaction R03443 (BFX80_17300), as in step 3 of module M00845.
4) N-Acetyl-L-glutamate 5-semialdehyde <=> N-Acetylornithine. Reaction R02283. No gene is listed for this step.
5) N-Acetylornithine <=> L-Ornithine. N-Acetylornithine + H2O <=> Acetate + L-Ornithine (R00669, EC 3.5.1.16). Catalysed by acetylornithine deacetylase: BFX80_03255, BFX80_05045. Alternatively: N-Acetylornithine + L-Glutamate <=> L-Ornithine + N-Acetyl-L-glutamate (R02282, EC 2.3.1.35). Catalysed by glutamate N-acetyltransferase / amino-acid N-acetyltransferase: BFX80_13450.

## Tyrosine degradation, tyrosine => homogentisate (module M00044, partly present)
1) L-Tyrosine <=> 3-(4-Hydroxyphenyl)pyruvate. L-Tyrosine + 2-Oxoglutarate <=> 3-(4-Hydroxyphenyl)pyruvate + L-Glutamate (R00734, EC 2.6.1.1, 2.6.1.9). Catalysed by aspartate aminotransferase: BFX80_10990; aspartate aminotransferase: BFX80_04995; histidinol-phosphate aminotransferase: BFX80_07610, BFX80_16275, BFX80_16820.
2) 3-(4-Hydroxyphenyl)pyruvate <=> Homogentisate. 3-(4-Hydroxyphenyl)pyruvate + Oxygen <=> Homogentisate + CO2 (R02521, EC 1.13.11.27). Catalysed by 4-hydroxyphenylpyruvate dioxygenase: BFX80_05060.
3) Homogentisate <=> 4-Maleylacetoacetate. Homogentisate + Oxygen <=> 4-Maleylacetoacetate (R02519, EC 1.13.11.5). Catalysed by homogentisate 1,2-dioxygenase: BFX80_07935.
4) 4-Maleylacetoacetate <=> 4-Fumarylacetoacetate (R03181, EC 5.2.1.2). Catalysed by maleylacetoacetate isomerase: BFX80_07945.
5) 4-Fumarylacetoacetate <=> Acetoacetate + Fumarate. Acetoacetate + Fumarate <=> 4-Fumarylacetoacetate + H2O (R01364, EC 3.7.1.2). Catalysed by fumarylacetoacetate (FAA) hydrolase: BFX80_07940.

## Glyoxylate cycle (module M00012, partly present)
1) Acetyl-CoA + Oxaloacetate <=> Citrate. Reaction R00351 (BFX80_14605, BFX80_14300), as in step 1 of module M00009.
2) Citrate <=> cis-Aconitate. Reaction R01325 (BFX80_01545, BFX80_04820), as in step 2 of module M00009.
3) cis-Aconitate <=> Isocitrate. Reaction R01900 (BFX80_01545, BFX80_04820), as in step 2 of module M00009.
4) Isocitrate <=> Glyoxylate. Isocitrate <=> Succinate + Glyoxylate (R00479, EC 4.1.3.1). Catalysed by isocitrate/methylisocitrate lyase: BFX80_03560.
5) Acetyl-CoA + Glyoxylate <=> (S)-Malate. (S)-Malate + CoA <=> Acetyl-CoA + H2O + Glyoxylate (R00472, EC 2.3.3.9). Catalysed by malate synthase: BFX80_16805.
6) (S)-Malate <=> Oxaloacetate. Reaction R00342. No gene is listed for this step.

## Biotin biosynthesis, pimeloyl-ACP/CoA => biotin (module M00123, partly present)
1) Pimeloyl-[acyl-carrier protein] <=> 8-Amino-7-oxononanoate. Pimeloyl-[acyl-carrier protein] + L-Alanine <=> 8-Amino-7-oxononanoate + Acyl-carrier protein + CO2 (R10124, EC 2.3.1.47). Catalysed by 8-amino-7-oxononanoate synthase: BFX80_06630, BFX80_13180.
2) New starting compound: Pimeloyl-CoA <=> 8-Amino-7-oxononanoate. Pimeloyl-CoA + L-Alanine <=> 8-Amino-7-oxononanoate + CoA + CO2 (R03210, EC 2.3.1.47). Catalysed by 8-amino-7-oxononanoate synthase: BFX80_06630, BFX80_13180.
